Model Exported from COBRA Toolbox (sybirg/S12_gem): glucose and glucose-1-phosphate degradation
Organism: an organism or community that the file does not name
3 reactions and 4 genes.

1. glucokinase;alpha-D-glucopyranose 6-kinase;ATP:D-glucose 6-phosphotransferase;hexokinase (GLUCOKIN-RXN)
   ATP + D-Glucose -> ADP + D-glucose-6-phosphate + H+  (unknownCompartment1)
   Genes: RPPX_RS04070

2. phosphoglucomutase;alpha-phosphoglucomutase (PHOSPHOGLUCMUT-RXN)
   alpha-D-glucopyranose 1-phosphate <-> D-glucose-6-phosphate  (unknownCompartment1)
   Genes: RPPX_RS10055 or RPPX_RS20480

3. glucose dehydrogenase;D-glucose dehydrogenase (RXN0-6373)
   D-Glucose + UQ -> D-glucono-1,5-lactone + UQH2  (unknownCompartment1)
   Genes: RPPX_RS14930

Genes: RPPX_RS04070, RPPX_RS14930, RPPX_RS10055, RPPX_RS20480